# Sulfur cycle - Aeromicrobium senzhongii
KEGG pathway asez01320
Organism: Aeromicrobium senzhongii (Prokaryotes > Bacteria > Actinomycetota > Aeromicrobium)
Genes are placed on KEGG's reference pathway by orthology. The organism may not use every step.
Class: Pathway map

Assimilatory sulfate reduction, sulfate => H2S (module M00176, partly present)
1) Sulfate => Adenylyl sulfate. ATP + Sulfate <=> Diphosphate + Adenylyl sulfate (R00529, EC 2.7.7.4). Catalysed by sulfate adenylyltransferase subunit 1: cysN (H9L21_13140); sulfate adenylyltransferase subunit 2: cysD (H9L21_13135); sulfate adenylyltransferase: cysC (H9L21_13125).
2) Adenylyl sulfate => 3'-Phosphoadenylyl sulfate. Reaction R00509. No gene is listed for this step.
3) 3'-Phosphoadenylyl sulfate => Sulfite. Thioredoxin + 3'-Phosphoadenylyl sulfate <=> Thioredoxin disulfide + Sulfite + Adenosine 3',5'-bisphosphate (R02021, EC 1.8.4.8). Catalysed by phosphoadenosine phosphosulfate reductase: H9L21_07870.
4) Sulfite => Hydrogen sulfide. Hydrogen sulfide + 6 Oxidized ferredoxin + 3 H2O <=> Sulfite + 6 Reduced ferredoxin + 6 H+ (R00859, EC 1.8.7.1). Catalysed by sulfite reductase (ferredoxin): H9L21_06545.

Further reactions
Hydrogen sulfide => L-Cysteine. O-Acetyl-L-serine + Hydrogen sulfide <=> L-Cysteine + Acetate (R00897, EC 2.5.1.47). Catalysed by cysteine synthase: H9L21_02010.
